L-arginine biosynthesis III (via N-acetyl-L-citrulline) in Parasutterella excrementihominis YIT 11859
Subsystem of Generated by homology with MetaCyc database (JunGeng/Microbiota-D3), a genome-scale metabolic model of Parasutterella excrementihominis YIT 11859. It holds 5 reactions and 10 genes.

1. arginosuccinate synthetase;argininosuccinate synthase, EC 6.3.4.5
   ATP + L-aspartate + L-citrulline → AMP + L-arginino-succinate + diphosphate + H+  (system)
   Genes: argG
   Rhea 10932; KEGG R01954

2. argininosuccinate lyase;argininosuccinase, EC 4.3.2.1
   L-arginino-succinate ⇌ L-arginine + fumarate  (system)
   Genes: argH or argH or argH or HMPREF9439_RS04310 or argH or argH or WP_008864892.1 or argH or WP_157645821.1
   Rhea 24023; KEGG R01086

3. acetylornithine aminotransferase;acetylornithine transaminase;N-acetylornithine aminotransferase, EC 2.6.1.11
   2-oxoglutarate + N-acetyl-L-ornithine ⇌ N-acetyl-L-glutamate 5-semialdehyde + L-glutamate  (system)
   Genes: HMPREF9439_RS10245
   Rhea 18052; KEGG R02283

4. acetylglutamate synthase;N-acetylglutamate synthase;L-glutamate N-acetyltransferase, EC 2.3.1.1
   acetyl-CoA + L-glutamate ⇌ N-acetyl-L-glutamate + CoA + H+  (system)
   Genes: argB or argA
   Rhea 24295; KEGG R00259

5. carbamoyl phosphate synthase;carbamoyl-phosphate synthetase;carbamoyl phosphate synthetase;glutamine-dependent carbamoyl-phosphate synthase;carbamoyl-phosphate synthase (glutamine-hydrolysing), EC 6.3.5.5
   2 ATP + L-glutamine + hydrogencarbonate + H2O → 2 ADP + carbamoyl phosphate + L-glutamate + 2 H+ + phosphate  (system)
   Genes: carB or carA
   Rhea 18634; KEGG R00575

Genes: argG, argH, HMPREF9439_RS04310, WP_008864892.1, WP_157645821.1, HMPREF9439_RS10245, carB, carA, argB, argA